One subsystem of SRR9205697.asm1 (Gibbons-Lab/2021_microbiome_course_data), a genome-scale metabolic model of an organism or community that the file does not name: 15 reactions and 15 genes.
The model file names no subsystems; reactions are grouped by the subsystem or pathway that their identifiers have in BiGG, VMH, KEGG or MetaCyc, so a group may be only a fragment of its pathway.

1. 3-sulfino-alanine transaminase (irreversible), EC 2.6.1.1
   3-Sulfino-L-alanine + 2-Oxoglutarate + H+ <=> 3-Sulfinopyruvate + L-Glutamate  (cytosol)
   Genes: k141_29_24 or k141_6_69

2. Adenylyl-sulfate kinase, EC 2.7.1.25
   Adenosine 5'-phosphosulfate + ATP => ADP + H+ + 3'-Phosphoadenylyl sulfate  (cytosol)

3. Phosphoadenylyl-sulfate reductase (thioredoxin), EC 1.8.4.8
   3'-Phosphoadenylyl sulfate + Reduced thioredoxin => 2 H+ + Adenosine 3',5'-bisphosphate + Sulfite + Oxidized thioredoxin  (cytosol)
   Genes: k141_45_71 or k141_59_36 or k141_65_34

4. 3',5'-bisphosphate nucleotidase, EC 3.1.3.7, 3.1.3.97
   H2O + Adenosine 3',5'-bisphosphate => AMP + Phosphate  (cytosol)
   Genes: k141_5_34

5. Sulfite reductase (NADPH2), EC 1.8.1.2
   5 H+ + 3 NADPH + Sulfite => 3 H2O + Hydrogen sulfide + 3 NADP+  (cytosol)
   Genes: k141_5_28

6. Cysteine synthase, EC 2.5.1.47, 2.5.1.65
   O-Acetyl-L-serine + Hydrogen sulfide => Acetate + L-Cysteine + H+  (cytosol)
   Genes: k141_59_125 or k141_6_103

7. Cysteine Desulfhydrase, EC 4.4.1.1, 4.4.1.28, 4.4.1.8
   L-Cysteine + H2O => Hydrogen sulfide + Ammonium + Pyruvate  (cytosol)
   Genes: k141_18_434 or k141_29_24 or k141_59_125

8. Cysteine synthase, EC 2.5.1.47, 2.5.1.65
   O-Acetyl-L-serine + Hydrogen sulfide => Acetate + L-Cysteine + H+  (cytosol)
   Genes: k141_6_103

9. Cysteine transaminase, EC 2.6.1.1, 2.6.1.3
   2-Oxoglutarate + L-Cysteine => L-Glutamate + Mercaptopyruvate  (cytosol)
   Genes: k141_29_24 or k141_6_69

10. Alanyl aminopeptidase (cys-gly), EC 3.4.11.1, 3.4.11.2, 3.4.11.23, 3.4.13.-, 3.4.13.18
   Cys Gly + H2O => L-Cysteine + Glycine  (cytosol)
   Genes: k141_18_110 or k141_30_13 or k141_33_199 or k141_65_40

11. ASPA2
   3-Sulfino-L-alanine + 2-Oxoglutarate + H+ => 3-Sulfinopyruvate + L-Glutamate  (cytosol)

12. Serine O-acetyltransferase, EC 2.3.1.30
   Acetyl-CoA + L-Serine <=> O-Acetyl-L-serine + CoA  (cytosol)
   Genes: k141_51_7

13. Cysteine synthase  Thiosulfate, EC 2.5.1.47, 2.5.1.49, 4.2.99.8
   O-Acetyl-L-serine + Reduced thioredoxin + Thiosulfate => Acetate + L-Cysteine + H+ + Sulfite + Oxidized thioredoxin  (cytosol)
   Genes: k141_59_125 or k141_6_103

14. O-acetyl-L-serine sulfhydrylase, EC 2.5.1.47
   O-Acetyl-L-serine + Thiosulfate => Acetate + S-Sulfo-L-cysteine  (cytosol)
   Genes: k141_6_103

15. S-sulfo-L-cysteine sulfite lyase
   2 Reduced glutathione + S-Sulfo-L-cysteine => L-Cysteine + Oxidized glutathione + H+ + Sulfite  (cytosol)

Genes: k141_29_24, k141_6_69, k141_59_125, k141_6_103, k141_18_110, k141_30_13, k141_33_199, k141_65_40, k141_5_34, k141_18_434, k141_45_71, k141_59_36, k141_65_34, k141_51_7, k141_5_28

Subsystem: Cysteine Metabolism